Lactobacillus homohiochii strain DSM 20571 (Tjmoutinho/Lactobacillus): Pentose phosphate pathway
Organism: Fructilactobacillus fructivorans
12 reactions and 13 genes.
The model file names no subsystems; reactions are grouped by the subsystem or pathway that their identifiers have in BiGG, VMH, KEGG or MetaCyc, so a group may be only a fragment of its pathway.

1. beta-D-Glucose:NAD+ 1-oxoreductase, EC 1.1.1.118, 1.1.1.47
   NAD + beta-D-Glucose <-> NADH + H+ + Gluconolactone  (cytosol)
   Genes: 33961_._3_._peg_._748 or 33961_._3_._peg_._748

2. beta-D-Glucose:NADP+ 1-oxoreductase, EC 1.1.1.119, 1.1.1.47
   NADP + beta-D-Glucose <-> NADPH + H+ + Gluconolactone  (cytosol)
   Genes: 33961_._3_._peg_._748 or 33961_._3_._peg_._748

3. ATP:D-ribose 5-phosphotransferase, EC 2.7.1.15
   ATP + D-Ribose <-> ADP + H+ + ribose-5-phosphate  (cytosol)
   Genes: 33961_._3_._peg_._601

4. ATP:D-ribose-5-phosphate diphosphotransferase, EC 2.7.6.1
   ATP + ribose-5-phosphate <-> AMP + H+ + PRPP  (cytosol)
   Genes: 33961_._3_._peg_._791 or 33961_._3_._peg_._958

5. ATP:2-dehydro-3-deoxy-D-gluconate 6-phosphotransferase, EC 2.7.1.178, 2.7.1.45
   ATP + 2-keto-3-deoxygluconate <-> ADP + H+ + 2-Keto-3-deoxy-6-phosphogluconate  (cytosol)
   Genes: 33961_._3_._peg_._130 or 33961_._3_._peg_._171

6. Deoxyribokinase, EC 2.7.1.15
   ADP + H+ + deoxyribose-5-phosphate <-> ATP + Thyminose  (cytosol)
   Genes: 33961_._3_._peg_._601

7. ATP:D-Gluconate 6-phosphotransferase, EC 2.7.1.12
   ATP + GLCN <-> ADP + H+ + 6-Phospho-D-gluconate  (cytosol)
   Genes: 33961_._3_._peg_._19 or 33961_._3_._peg_._19

8. 6-Phospho-D-gluconate:NADP+ 2-oxidoreductase (decarboxylating), EC 1.1.1.351, 1.1.1.44
   NADP + 6-Phospho-D-gluconate -> NADPH + CO2 + D-Ribulose5-phosphate  (cytosol)
   Genes: 33961_._3_._peg_._469

9. D-Ribulose-5-phosphate 3-epimerase, EC 5.1.3.1
   D-Ribulose5-phosphate <-> D-Xylulose5-phosphate  (cytosol)
   Genes: 33961_._3_._peg_._338

10. D-Xylulose 5-phosphate D-glyceraldehyde-3-phosphate-lyase (adding phosphate; acetyl-phosphate-forming), EC 4.1.2.22, 4.1.2.9
   Phosphate + D-Xylulose5-phosphate -> H2O + Glyceraldehyde3-phosphate + Acetylphosphate  (cytosol)
   Genes: 33961_._3_._peg_._890

11. beta-D-Glucose-6-phosphate:NADP+ 1-oxoreductase, EC 1.1.1.49
   NADP + beta-D-Glucose 6-phosphate <-> NADPH + H+ + 6-phospho-D-glucono-1-5-lactone  (cytosol)
   Genes: 33961_._3_._peg_._470

12. 6-Phospho-D-glucono-1,5-lactone lactonohydrolase, EC 3.1.1.31
   H2O + 6-phospho-D-glucono-1-5-lactone -> H+ + 6-Phospho-D-gluconate  (cytosol)
   Genes: 33961_._3_._peg_._1258 or 33961_._3_._peg_._1289

Genes: 33961_._3_._peg_._748, 33961_._3_._peg_._601, 33961_._3_._peg_._130, 33961_._3_._peg_._171, 33961_._3_._peg_._338, 33961_._3_._peg_._1258, 33961_._3_._peg_._1289, 33961_._3_._peg_._791, 33961_._3_._peg_._958, 33961_._3_._peg_._469, 33961_._3_._peg_._890, 33961_._3_._peg_._19, 33961_._3_._peg_._470